Sulfur metabolism in Corynebacterium kroppenstedtii DSM 44385
Subsystem of AGORA 1.03 Corynebacterium kroppenstedtii DSM 44385, a genome-scale metabolic model of Corynebacterium kroppenstedtii DSM 44385. It holds 6 reactions and 7 genes.

1. Adenosine phosphosulfate reductase (Menaquinol)
   Menaquinol 8 + Phosphoadenosine phosphosulfate => 2 H+ + Menaquinone 8 + adenosine 3,5-bismonophosphate(4-) + Sulfite  (cytosol)
   Genes: 645127.4.peg.1749

2. Sulfite reductase (ferredoxin)
   3 Oxidized ferredoxin + 3 H2O + Hydrogen sulfide <=> 3 Reduced ferredoxin + 2 H+ + Sulfite  (cytosol)
   Genes: g.2752.peg.618

3. Thiosulfate thiol sulfurtransferase
   2 Reduced glutathione + thiosulfate(2-) <=> Oxidized glutathione + Hydrogen sulfide + Sulfite  (cytosol)
   Genes: g.2752.peg.462

4. Sulfate adenyltransferase, EC 2.7.7.4
   ATP + GTP + H2O + sulfate => 5-adenylyl sulfate(2-) + GDP + phosphate + Diphosphate  (cytosol)
   Genes: 645127.4.peg.1747 or 645127.4.peg.1748

5. AMP,sulfite:thioredoxin-disulfide oxidoreductase(adenosine-5-phosphosulfate-forming)
   H2O + Phosphoadenosine phosphosulfate + Reduced thioredoxin => AMP + 2 H+ + phosphate + Sulfite + Oxidized thioredoxin  (cytosol)
   Genes: g.2752.peg.178 and g.2752.peg.178

6. Thioredoxin reductase (EC 1.8.1.9)
   H+ + NADPH + Oxidized thioredoxin <=> NADP+ + Reduced thioredoxin  (cytosol)
   Genes: g.2752.peg.1695

Genes: 645127.4.peg.1749, g.2752.peg.618, g.2752.peg.178, 645127.4.peg.1747, 645127.4.peg.1748, g.2752.peg.1695, g.2752.peg.462